Valine, leucine, and isoleucine metabolism in Achromobacter xylosoxidans
Subsystem of Achromobacter xylosoxidans NJ810_G1325 (cristalzucsd/Achromobacter_xylosoxidans), a genome-scale metabolic model of Achromobacter xylosoxidans. It holds 16 reactions and 21 genes.
The model file names no subsystems; reactions are grouped by the subsystem or pathway that their identifiers have in BiGG, VMH, KEGG or MetaCyc, so a group may be only a fragment of its pathway.

1. 3-isopropylmalate dehydrogenase, EC 1.1.1.85
   NAD+ + 3-Carboxy-2-hydroxy-4-methylpentanoate -> H+ + NADH + 3-Carboxy-4-methyl-2-oxopentanoate  (cytoplasm)
   Genes: fig|85698.283.peg.1591 or fig|85698.283.peg.1480

2. 2-Oxo-4-methyl-3-carboxypentanoate decarboxylation, EC 1.1.1.85
   H+ + 3-Carboxy-4-methyl-2-oxopentanoate -> 4-Methyl-2-oxopentanoate + CO2  (cytoplasm)
   Genes: fig|85698.283.peg.1591

3. Leucine transaminase, EC 2.6.1.42, 2.6.1.6, 2.6.1.67
   4-Methyl-2-oxopentanoate + L-Glutamate <-> 2-Oxoglutarate + L-Leucine  (cytoplasm)
   Genes: fig|85698.283.peg.5016 or fig|85698.283.peg.4621

4. Isoleucine transaminase, EC 2.6.1.42
   2-Oxoglutarate + L-Isoleucine <-> L-Glutamate + (S)-3-Methyl-2-oxopentanoate  (cytoplasm)
   Genes: fig|85698.283.peg.5016 or fig|85698.283.peg.4621

5. Valine transaminase, EC 2.6.1.42, 2.6.1.6
   2-Oxoglutarate + L-Valine <-> L-Glutamate + 3-Methyl-2-oxobutanoate  (cytoplasm)
   Genes: fig|85698.283.peg.138 or fig|85698.283.peg.5016 or fig|85698.283.peg.5016

6. 2-isopropylmalate synthase, EC 2.3.3.13
   Acetyl-CoA + 3-Methyl-2-oxobutanoate + H2O -> H+ + 3-Carboxy-3-hydroxy-4-methylpentanoate + CoA  (cytoplasm)
   Genes: fig|85698.283.peg.5936 or fig|85698.283.peg.492

7. 2-isopropylmalate hydratase, EC 4.2.1.33
   2-Isopropylmaleate + H2O <-> 3-Carboxy-3-hydroxy-4-methylpentanoate  (cytoplasm)
   Genes: (fig|85698.283.peg.245 or fig|85698.283.peg.1589) and (fig|85698.283.peg.1590 or fig|85698.283.peg.246)

8. Valine-pyruvate aminotransferase, EC 2.6.1.66
   3-Methyl-2-oxobutanoate + L-Alanine <-> L-Valine + Pyruvate  (cytoplasm)
   Genes: fig|85698.283.peg.1260

9. 2-aceto-2-hydroxybutanoate synthase, EC 2.2.1.6
   H+ + 2-Oxobutanoate + Pyruvate -> (S)-2-Aceto-2-hydroxybutanoate + CO2  (cytoplasm)
   Genes: (fig|85698.283.peg.4766 or fig|85698.283.peg.4766) and fig|85698.283.peg.4765

10. Ketol-acid reductoisomerase (2-Acetolactate), EC 1.1.1.86
   H+ + (S)-2-Aceto-2-hydroxybutanoate + NADPH <-> NADP+ + (R)-2,3-Dihydroxy-3-methylpentanoate  (cytoplasm)
   Genes: fig|85698.283.peg.4764

11. Dihydroxy-acid dehydratase (2,3-dihydroxy-3-methylpentanoate), EC 4.2.1.9
   (R)-2,3-Dihydroxy-3-methylpentanoate -> H2O + (S)-3-Methyl-2-oxopentanoate  (cytoplasm)
   Genes: fig|85698.283.peg.5257 or fig|85698.283.peg.2567 or fig|85698.283.peg.494

12. Acetolactate synthase, EC 2.2.1.6
   H+ + 2 Pyruvate -> (S)-2-Acetolactate + CO2  (cytoplasm)
   Genes: (fig|85698.283.peg.4766 or fig|85698.283.peg.4766) and fig|85698.283.peg.4765

13. Ketol-acid reductoisomerase (2,3-dihydroxy-3-methylbutanoate), EC 1.1.1.86, 1.1.1.383
   (R)-2,3-Dihydroxy-3-methylbutanoate + NADP+ <-> H+ + (S)-2-Acetolactate + NADPH  (cytoplasm)
   Genes: fig|85698.283.peg.4764

14. Dihydroxy-acid dehydratase (2,3-dihydroxy-3-methylbutanoate), EC 4.2.1.9
   (R)-2,3-Dihydroxy-3-methylbutanoate -> 3-Methyl-2-oxobutanoate + H2O  (cytoplasm)
   Genes: fig|85698.283.peg.5257 or fig|85698.283.peg.2567 or fig|85698.283.peg.494

15. 3-isopropylmalate dehydratase, EC 4.2.1.33
   3-Carboxy-2-hydroxy-4-methylpentanoate <-> 2-Isopropylmaleate + H2O  (cytoplasm)
   Genes: (fig|85698.283.peg.1589 or fig|85698.283.peg.245) and (fig|85698.283.peg.1590 or fig|85698.283.peg.246)

16. L-threonine deaminase, EC 4.3.1.19
   L-Threonine -> Ammonium + 2-Oxobutanoate  (cytoplasm)
   Genes: fig|85698.283.peg.4758 or fig|85698.283.peg.2538 or fig|85698.283.peg.358